Cardiolipin Biosynthesis CL(a-13:0/16:0/i-16:0/a-17:0) (SMP0685021)

Organism: Rattus norvegicus
Category: Metabolite Pathway / Metabolic
Propagated by homology from SMP0234792

Summary
Cardiolipin (CL) is an important component of the inner mitochondrial membrane where it constitutes about 20% of the total lipid composition. It is essential for the optimal function of numerous enzymes that are involved in mitochondrial energy metabolism (Wikipedia). Cardiolipin biosynthesis occurs mainly in the mitochondria, but there also exists an alternative synthesis route for CDP-diacylglycerol that takes place in the endoplasmic reticulum. This second route may supplement this pathway. All membrane-localized enzymes are coloured dark green in the image. First, dihydroxyacetone phosphate (or glycerone phosphate) from glycolysis is used by the cytosolic enzyme glycerol-3-phosphate dehydrogenase [NAD(+)] to synthesize sn-glycerol 3-phosphate. Second, the mitochondrial outer membrane enzyme glycerol-3-phosphate acyltransferase esterifies an acyl-group to the sn-1 position of sn-glycerol 3-phosphate to form 1-acyl-sn-glycerol 3-phosphate (lysophosphatidic acid or LPA). Third, the enzyme 1-acyl-sn-glycerol-3-phosphate acyltransferase converts LPA into phosphatidic acid (PA or 1,2-diacyl-sn-glycerol 3-phosphate) by esterifying an acyl-group to the sn-2 position of the glycerol backbone. PA is then transferred to the inner mitochondrial membrane to continue cardiolipin synthesis. Fourth, magnesium-dependent phosphatidate cytidylyltransferase catalyzes the conversion of PA into CDP-diacylglycerol. Fifth, CDP-diacylglycerol--glycerol-3-phosphate 3-phosphatidyltransferase synthesizes phosphatidylglycerophosphate (PGP). Sixth, phosphatidylglycerophosphatase and protein-tyrosine phosphatase dephosphorylates PGP to form phosphatidylglycerol (PG). Last, cardiolipin synthase catalyzes the synthesis of cardiolipin by transferring a phosphatidyl group from a second CDP-diacylglycerol to PG. It requires a divalent metal cation cofactor.

References
PMID 15057822, PMID 22673903, PMID 15489334, PMID 15632090